AGORA2 Blautia torques ERR1022291: Thiamine metabolism
Organism: Blautia torques ERR1022291
8 reactions and 12 genes.

- 5-amino-1-(5-phospho-D-ribosyl)imidazole + H2O => 4-Amino-5-hydroxymethyl-2-methylpyrimidine + glycolaldehyde + 0.5 O2 + phosphate in the cytosol. 4-amino-5-hydroxymethyl-2-methylpyrimidine synthetase, encoded by ERR1022291.contigs.RAST.CDS.767. MetaNetX MNXR80464.
- 4-Amino-5-hydroxymethyl-2-methylpyrimidine + ATP => 4-Amino-2-methyl-5-phosphomethylpyrimidine + ADP + H+ in the cytosol. hydroxymethylpyrimidine kinase (ATP) (EC 2.7.1.49), encoded by ERR1022291.contigs.RAST.CDS.1429. MetaNetX MNXR2985.
- 4-Amino-2-methyl-5-phosphomethylpyrimidine + ATP => 2-Methyl-4-amino-5-hydroxymethylpyrimidine diphosphate + ADP in the cytosol. phosphomethylpyrimidine kinase (EC 2.7.4.7), encoded by ERR1022291.contigs.RAST.CDS.1429. MetaNetX MNXR69768.
- 2-Methyl-4-amino-5-hydroxymethylpyrimidine diphosphate + 4-Methyl-5-(2-phosphoethyl)-thiazole + H+ => Diphosphate + Thiamin monophosphate in the cytosol. thiamine-phosphate diphosphorylase (EC 2.5.1.3), encoded by ERR1022291.contigs.RAST.CDS.264. MetaNetX MNXR55960.
- 5-amino-1-(5-phospho-D-ribosyl)imidazole + H2O + NAD+ => 4-Amino-2-methyl-5-phosphomethylpyrimidine + 2 Formate + 3 H+ + NADH in the cytosol. 4-amino-2-methyl-5-phosphomethylpyrimidine synthetase, no gene assigned. MetaNetX MNXR68362.
- 4-Methyl-5-(2-hydroxyethyl)-thiazole + ATP => 4-Methyl-5-(2-phosphoethyl)-thiazole + ADP + H+ in the cytosol. hydroxyethylthiazole kinase (EC 2.7.1.50), encoded by ERR1022291.contigs.RAST.CDS.263. MetaNetX MNXR2946.
- ATP + L-cysteine + 1-deoxy-D-xylulose 5-phosphate + L-tyrosine => 4-Hydroxy-benzyl alcohol + 4-Methyl-5-(2-phosphoethyl)-thiazole + L-alanine + AMP + CO2 + H2O + H+ + Diphosphate in the cytosol. thiazole phosphate synthesis, encoded by ERR1022291.contigs.RAST.CDS.1032 and ERR1022291.contigs.RAST.CDS.1033 and unknown gene and ERR1022291.contigs.RAST.CDS.2242 and ERR1022291.contigs.RAST.CDS.1034 and (ERR1022291.contigs.RAST.CDS.2243 or ERR1022291.contigs.RAST.CDS.1742 or ERR1022291.contigs.RAST.CDS.2073). MetaNetX MNXR69971.
- ATP + Thiamin => AMP + H+ + Thiamine diphosphate in the cytosol. Thiamin Pyrophosphokinase (Ec 2.7.6.2), encoded by ERR1022291.contigs.RAST.CDS.1405. KEGG R00619; MetaNetX MNXR104886.

Genes: ERR1022291.contigs.RAST.CDS.767, ERR1022291.contigs.RAST.CDS.263, ERR1022291.contigs.RAST.CDS.1429, ERR1022291.contigs.RAST.CDS.1032, ERR1022291.contigs.RAST.CDS.1033, ERR1022291.contigs.RAST.CDS.2242, ERR1022291.contigs.RAST.CDS.1034, ERR1022291.contigs.RAST.CDS.2243, ERR1022291.contigs.RAST.CDS.1742, ERR1022291.contigs.RAST.CDS.2073, ERR1022291.contigs.RAST.CDS.1405, ERR1022291.contigs.RAST.CDS.264